KBase model GCF_002222635.1: Propanoate metabolism
Organism: Pseudosulfitobacter pseudonitzschiae
6 reactions and 8 genes.
The model file names no subsystems; reactions are grouped by the subsystem or pathway that their identifiers have in BiGG, VMH, KEGG or MetaCyc, so a group may be only a fragment of its pathway.

1. 2-Methyl-3-oxopropanoate:NAD+ oxidoreductase (CoA-propanoylating) (rxn00671_c0), EC 1.2.1.27
   NAD + CoA + 3-Oxo-2-methylpropanoate ⇌ NADH + CO2 + Propionyl-CoA  (cytosol)
   Genes: SULPSESMR1_RS05590

2. propanoyl-CoA:phosphate propanoyltransferase (rxn00670_c0), EC 2.3.1.-, 2.3.1.222, 2.3.1.8
   Phosphate + Propionyl-CoA ⇌ CoA + Propionyl phosphate  (cytosol)
   Genes: SULPSESMR1_RS20160

3. ATP:propanoate phosphotransferase (rxn00985_c0), EC 2.7.2.1, 2.7.2.15
   ATP + Propionate ⇌ ADP + Propionyl phosphate  (cytosol)
   Genes: SULPSESMR1_RS17180

4. Propanoate:CoA ligase (ADP-forming) (rxn00669_c0), EC 6.2.1.13
   ATP + CoA + Propionate ⇌ ADP + Phosphate + Propionyl-CoA  (cytosol)
   Genes: SULPSESMR1_RS22585 and SULPSESMR1_RS09280 and SULPSESMR1_RS04990 and SULPSESMR1_RS11645 and SULPSESMR1_RS07990

5. ATP:propanoate adenylyltransferase (rxn00986_c0), EC 6.2.1.1, 6.2.1.17
   PPi + Propionyladenylate → ATP + Propionate  (cytosol)
   Genes: SULPSESMR1_RS22585 and SULPSESMR1_RS09280 and SULPSESMR1_RS04990 and SULPSESMR1_RS11645 and SULPSESMR1_RS07990

6. Propionyladenylate:CoA propionyltransferase (rxn00675_c0), EC 6.2.1.1, 6.2.1.17
   CoA + Propionyladenylate → AMP + H+ + Propionyl-CoA  (cytosol)
   Genes: SULPSESMR1_RS22585 and SULPSESMR1_RS09280 and SULPSESMR1_RS04990 and SULPSESMR1_RS11645 and SULPSESMR1_RS07990

Genes: SULPSESMR1_RS05590, SULPSESMR1_RS20160, SULPSESMR1_RS22585, SULPSESMR1_RS09280, SULPSESMR1_RS04990, SULPSESMR1_RS11645, SULPSESMR1_RS07990, SULPSESMR1_RS17180